28188.12 (emmamglass/ProbioticsAndWomensHealth): Vitamin B6 metabolism
Organism: Capnocytophaga canimorsus
8 reactions and 5 genes.
The model file names no subsystems; reactions are grouped by the subsystem or pathway that their identifiers have in BiGG, VMH, KEGG or MetaCyc, so a group may be only a fragment of its pathway.
Identifiers like ccyn:CGC48_08395 are KEGG genes, often of other species, which seem to stand in for this genome's matching genes.

- Pyridoxamine phosphate + H2O + O2 => NH3 + Pyridoxal phosphate + H2O2 in the cytosol. 1.4.3.5 (Plastidal), encoded by ccyn:CGC48_08395.
- Pyridoxol + O2 => Pyridoxal + H2O2 in the cytosol. Pyridoxine:oxygen oxidoreductase (deaminating) (EC 1.1.3.12, 1.4.3.5), encoded by ccyn:CGC48_08395.
- PM + H2O + O2 => NH3 + H2O2 + Pyridoxal in the cytosol. Pyridoxamine:oxygen oxidoreductase (deaminating) (EC 1.4.3.5), encoded by ccyn:CGC48_08395.
- 4-(Phosphonooxy)-threonine + NAD <=> 2-Amino-3-oxo-4-phosphonooxybutyrate + NADH + H+ in the cytosol. NAD-dependent threonine 4-phosphate dehydrogenase (EC 1.1.1.262), encoded by rhj:HZY79_12550 or ccyn:CGC48_04555.
- H+ + 2-Amino-3-oxo-4-phosphonooxybutyrate => 3-Amino-2-oxopropyl phosphate + CO2 in the cytosol. rxn05116, encoded by rhj:HZY79_12550 or ccyn:CGC48_04555.
- 3-Amino-2-oxopropyl phosphate + 1-deoxy-D-xylulose5-phosphate => 2 H2O + Phosphate + H+ + Pyridoxine phosphate in the cytosol. pyridoxine 5'-phosphate synthase (EC 2.6.99.2), encoded by ccm:Ccan_19280.
- Pyridoxine phosphate + O2 => Pyridoxal phosphate + H2O2 in the cytosol. 1.4.3.5 (Plastidal), encoded by ccyn:CGC48_08395.
- 4-(Phosphonooxy)-threonine + 2-Oxoglutarate <=> 2-Oxo-3-hydroxy-4-phosphobutanoate + L-Glutamate in the cytosol. O-Phospho-4-hydroxy-L-threonine:2-oxoglutarate aminotransferase (EC 2.6.1.52), encoded by ccm:Ccan_01980.